De Novo Triacylglycerol Biosynthesis TG(8:0/i-13:0/i-14:0) (SMP0102990, PW104030)

Organism: Mus musculus
Category: Metabolic
Propagated by homology from PW038468

Description:
A triglyceride (TG, triacylglycerol, TAG, or triacylglyceride) is an ester derived from glycerol and three fatty acids. Triglycerides are the main constituents of body fat in humans and other animals, as well as vegetable fat. They are also present in the blood to enable the bidirectional transference of adipose fat and blood glucose from the liver, and are a major component of human skin oils (Wikipedia). De novo biosynthesis of triglycerides is also known as the phosphatidic acid pathway, and it is mainly associated with the liver and adipose tissue. All membrane-localized enzymes are coloured dark green in the image. First, dihydroxyacetone phosphate (or glycerone phosphate) from glycolysis is used by the cytosolic enzyme glycerol-3-phosphate dehydrogenase [NAD(+)] to synthesize sn-glycerol 3-phosphate. Second, the mitochondrial outer membrane enzyme glycerol-3-phosphate acyltransferase esterifies an acyl-group to the sn-1 position of sn-glycerol 3-phosphate to form 1-acyl-sn-glycerol 3-phosphate (lysophosphatidic acid or LPA). The next three steps are localized to the endoplasmic reticulum membrane. The enzyme 1-acyl-sn-glycerol-3-phosphate acyltransferase converts LPA into phosphatidic acid (1,2-diacyl-sn-glycerol 3-phosphate) by esterifying an acyl-group to the sn-2 position of the glycerol backbone. Next, magnesium-dependent phosphatidate phosphatase catalyzes the conversion of phosphatidic acid into diacylglycerol. Last, the enzyme diacylglycerol O-acyltransferase synthesizes triacylglycerol from diacylglycerol and a fatty acyl-CoA.

Reactions:
1. NADH + Dihydroxyacetone phosphate + Hydrogen Ion => NAD + Glycerol 3-phosphate; enzyme: Glycerol-3-phosphate dehydrogenase [NAD(+)], cytoplasmic (Gpd1)
2. Octanoyl-CoA + Glycerol 3-phosphate => Coenzyme A + LPA(8:0/0:0); enzyme: Glycerol-3-phosphate acyltransferase 1, mitochondrial (Gpam)
3. Transport: LPA(8:0/0:0) [Mitochondrial Outer Membrane] => LPA(8:0/0:0) [Endoplasmic Reticulum Membrane]
4. LPA(8:0/0:0) + Isotridecanoyl-CoA => Coenzyme A + PA(8:0/i-13:0); enzyme: 1-acyl-sn-glycerol-3-phosphate acyltransferase beta (Agpat2)
5. Water + PA(8:0/i-13:0) => DG(8:0/i-13:0/0:0) + Phosphate; enzyme: Phosphatidate phosphatase LPIN1 (Lpin1)
6. DG(8:0/i-13:0/0:0) + Isotetradecanoyl-CoA => Coenzyme A + TG(8:0/i-13:0/i-14:0); enzyme: Diacylglycerol O-acyltransferase 1 (Dgat1)

Linked pathways:
Glycolysis via Dihydroxyacetone phosphate

Proteins:
Diacylglycerol O-acyltransferase 1 (Dgat1, Q9Z2A7); Glycerol-3-phosphate acyltransferase 1, mitochondrial (Gpam, Q61586); Phosphatidate phosphatase LPIN1 (Lpin1, Q91ZP3); 1-acyl-sn-glycerol-3-phosphate acyltransferase beta (Agpat2, Q8K3K7); Glycerol-3-phosphate dehydrogenase [NAD(+)], cytoplasmic (Gpd1, P13707)

Metabolites:
Coenzyme A; DG(8:0/i-13:0/0:0); Dihydroxyacetone phosphate; Glycerol 3-phosphate; Hydrogen Ion; Isotetradecanoyl-CoA; Isotridecanoyl-CoA; LPA(8:0/0:0); NAD; NADH; Octanoyl-CoA; PA(8:0/i-13:0); Phosphate; TG(8:0/i-13:0/i-14:0); Water

References:
PMID 8944226